AGORA2 Escherichia coli KTE42: Transport, periplasmatic (part 3 of 6)
Organism: Escherichia coli KTE42
1161 reactions.

reaction | equation | compartment | EC | gene rule | PMID
Cu2+ diffusion extracellular to periplasm | Cu2+ [extracellular space] ⇌ Cu2+ [periplasm] | several | - | - | -
Copper transport via ABC system, periplasmatic | ATP [cytosol] + Cu2+ [periplasm] + H2O [cytosol] → ADP [cytosol] + Cu2+ [cytosol] + H+ [cytosol] + phosphate [cytosol] | several | - | - | -
Copper export via ATPase, periplasmatic | ATP [cytosol] + Cu2+ [cytosol] + H2O [cytosol] → ADP [cytosol] + Cu2+ [periplasm] + H+ [cytosol] + phosphate [cytosol] | several | - | - | -
cerivastatin-M1-glucuronide diffusion extracellular to periplasm | cerivastatin-M1-glucuronide [extracellular space] ⇌ cerivastatin-M1-glucuronide [periplasm] | several | - | - | -
Glucuronate transport in via proton symport cerivastatin-M1-glucuronide, periplasmatic | cerivastatin-M1-glucuronide [periplasm] + H+ [periplasm] → cerivastatin-M1-glucuronide [cytosol] + H+ [cytosol] | several | - | - | -
cerivastatin-M23-glucuronide diffusion extracellular to periplasm | cerivastatin-M23-glucuronide [extracellular space] ⇌ cerivastatin-M23-glucuronide [periplasm] | several | - | - | -
Glucuronate transport in via proton symport cerivastatin-M23-glucuronide, periplasmatic | cerivastatin-M23-glucuronide [periplasm] + H+ [periplasm] → cerivastatin-M23-glucuronide [cytosol] + H+ [cytosol] | several | - | - | -
Cyanate diffusion extracellular to periplasm | Cyanate [extracellular space] ⇌ Cyanate [periplasm] | several | - | - | -
Cyanate transport via proton symport, periplasmatic | Cyanate [periplasm] + H+ [periplasm] → Cyanate [cytosol] + H+ [cytosol] | several | - | - | -
Cytidine diffusion extracellular to periplasm | Cytidine [extracellular space] ⇌ Cytidine [periplasm] | several | - | - | -
cytidine transport in via proton symport, periplasmatic | Cytidine [periplasm] + H+ [periplasm] → Cytidine [cytosol] + H+ [cytosol] | several | - | - | -
Cytidine Transport in via Sodium Symport, periplasmatic | Cytidine [periplasm] + Sodium [periplasm] → Cytidine [cytosol] + Sodium [cytosol] | several | - | - | -
Clonazepam diffusion extracellular to periplasm | Clonazepam [extracellular space] ⇌ Clonazepam [periplasm] | several | - | - | -
Deaminated Amiodarone Glucuronide (M14) diffusion extracellular to periplasm | Deaminated Amiodarone Glucuronide (M14) [extracellular space] ⇌ Deaminated Amiodarone Glucuronide (M14) [periplasm] | several | - | - | -
Glucuronate transport in via proton symport Deaminated Amiodarone Glucuronide (M14), periplasmatic | Deaminated Amiodarone Glucuronide (M14) [periplasm] + H+ [periplasm] → Deaminated Amiodarone Glucuronide (M14) [cytosol] + H+ [cytosol] | several | - | - | -
beta-glucuronidase reaction product export Deaminated Amiodarone (M5), periplasmatic | Deaminated Amiodarone (M5) [cytosol] → Deaminated Amiodarone (M5) [periplasm] | several | - | - | -
Deaminated Amiodarone (M5) diffusion extracellular to periplasm | Deaminated Amiodarone (M5) [extracellular space] ⇌ Deaminated Amiodarone (M5) [periplasm] | several | - | - | -
2-deoxyadenosine diffusion extracellular to periplasm | 2-deoxyadenosine [extracellular space] ⇌ 2-deoxyadenosine [periplasm] | several | - | - | -
deoxyadenosine transport in via proton symport reversible, periplasmatic | 2-deoxyadenosine [periplasm] + H+ [periplasm] ⇌ 2-deoxyadenosine [cytosol] + H+ [cytosol] | several | - | - | -
Diclofenac Acyl Glucuronide diffusion extracellular to periplasm | Diclofenac Acyl Glucuronide [extracellular space] ⇌ Diclofenac Acyl Glucuronide [periplasm] | several | - | - | -
Glucuronate transport in via proton symport Diclofenac Acyl Glucuronide, periplasmatic | Diclofenac Acyl Glucuronide [periplasm] + H+ [periplasm] → Diclofenac Acyl Glucuronide [cytosol] + H+ [cytosol] | several | - | - | -
beta-glucuronidase reaction product export Diclofenac, periplasmatic | Diclofenac [cytosol] → Diclofenac [periplasm] | several | - | - | -
Diclofenac diffusion extracellular to periplasm | Diclofenac [extracellular space] ⇌ Diclofenac [periplasm] | several | - | - | -
deoxycholic acid diffusion extracellular to periplasm | deoxycholic acid [extracellular space] ⇌ deoxycholic acid [periplasm] | several | - | - | -
Deoxycytidine diffusion extracellular to periplasm | Deoxycytidine [extracellular space] ⇌ Deoxycytidine [periplasm] | several | - | - | -
deoxycytidine transport in via proton symport reversible, periplasmatic | Deoxycytidine [periplasm] + H+ [periplasm] ⇌ Deoxycytidine [cytosol] + H+ [cytosol] | several | - | - | -
Di-N-Desethylamiodarone Glucuronide Conjugate (DDEA_Glc)  diffusion extracellular to periplasm | Di-N-Desethylamiodarone Glucuronide Conjugate (DDEA_Glc) [extracellular space] ⇌ Di-N-Desethylamiodarone Glucuronide Conjugate (DDEA_Glc) [periplasm] | several | - | - | -
Glucuronate transport in via proton symport Di-N-Desethylamiodarone Glucuronide Conjugate (DDEA_Glc), periplasmatic | Di-N-Desethylamiodarone Glucuronide Conjugate (DDEA_Glc) [periplasm] + H+ [periplasm] → Di-N-Desethylamiodarone Glucuronide Conjugate (DDEA_Glc) [cytosol] + H+ [cytosol] | several | - | - | -
beta-glucuronidase reaction product export Di-N-Desethylamiodarone (DDEA), periplasmatic | Di-N-Desethylamiodarone (DDEA) [cytosol] → Di-N-Desethylamiodarone (DDEA) [periplasm] | several | - | - | -
Di-N-Desethylamiodarone (DDEA)  diffusion extracellular to periplasm | Di-N-Desethylamiodarone (DDEA) [extracellular space] ⇌ Di-N-Desethylamiodarone (DDEA) [periplasm] | several | - | - | -
Desmethylastemozole Glucuronide diffusion extracellular to periplasm | Desmethylastemozole Glucuronide [extracellular space] ⇌ Desmethylastemozole Glucuronide [periplasm] | several | - | - | -
Glucuronate transport in via proton symport Desmethylastemozole Glucuronide, periplasmatic | Desmethylastemozole Glucuronide [periplasm] + H+ [periplasm] → Desmethylastemozole Glucuronide [cytosol] + H+ [cytosol] | several | - | - | -
beta-glucuronidase reaction product export Desmethylastemizole, periplasmatic | Desmethylastemizole [cytosol] → Desmethylastemizole [periplasm] | several | - | - | -
Desmethylastemizole diffusion extracellular to periplasm | Desmethylastemizole [extracellular space] ⇌ Desmethylastemizole [periplasm] | several | - | - | -
Gemcitabine diffusion extracellular to periplasm | Gemcitabine [extracellular space] ⇌ Gemcitabine [periplasm] | several | - | - | -
Cytidine Deaminase (Gemcitabine), periplasmatic | Gemcitabine + H2O + H+ → 2,2-Difluorodeoxyuridine + Ammonium | periplasm | - | - | -
2,2-Difluorodeoxyuridine diffusion extracellular to periplasm | 2,2-Difluorodeoxyuridine [extracellular space] ⇌ 2,2-Difluorodeoxyuridine [periplasm] | several | - | - | -
glycochenodeoxycholate diffusion extracellular to periplasm | glycochenodeoxycholate [extracellular space] ⇌ glycochenodeoxycholate [periplasm] | several | - | - | -
Deoxyguanosine diffusion extracellular to periplasm | Deoxyguanosine [extracellular space] ⇌ Deoxyguanosine [periplasm] | several | - | - | -
deoxyguanosine transport in via proton symport, periplasmatic | Deoxyguanosine [periplasm] + H+ [periplasm] → Deoxyguanosine [cytosol] + H+ [cytosol] | several | - | - | -
2,3-dihydroxicinnamic acid diffusion extracellular to periplasm | 2,3-dihydroxicinnamic acid [extracellular space] ⇌ 2,3-dihydroxicinnamic acid [periplasm] | several | - | - | -
2,3-dihydroxicinnamic acid transport in via proton symport reversible, periplasmatic | 2,3-dihydroxicinnamic acid [periplasm] + H+ [periplasm] ⇌ 2,3-dihydroxicinnamic acid [cytosol] + H+ [cytosol] | several | - | - | -
3-(2,3-Dihydroxyphenyl)propanoate diffusion extracellular to periplasm | 3-(2,3-Dihydroxyphenyl)propanoate [extracellular space] ⇌ 3-(2,3-Dihydroxyphenyl)propanoate [periplasm] | several | - | - | -
3-(2,3-Dihydroxyphenyl)propanoate transport in via proton symport reversible, periplasmatic | 3-(2,3-Dihydroxyphenyl)propanoate [periplasm] + H+ [periplasm] ⇌ 3-(2,3-Dihydroxyphenyl)propanoate [cytosol] + H+ [cytosol] | several | - | - | -
Digoxin 16-Glucuronide diffusion extracellular to periplasm | Digoxin 16-Glucuronide [extracellular space] ⇌ Digoxin 16-Glucuronide [periplasm] | several | - | - | -
Glucuronate transport in via proton symport Digoxin 16-Glucuronide, periplasmatic | Digoxin 16-Glucuronide [periplasm] + H+ [periplasm] → Digoxin 16-Glucuronide [cytosol] + H+ [cytosol] | several | - | - | -
beta-glucuronidase reaction product export Digoxin, periplasmatic | Digoxin [cytosol] → Digoxin [periplasm] | several | - | - | -
Digoxin diffusion extracellular to periplasm | Digoxin [extracellular space] ⇌ Digoxin [periplasm] | several | - | - | -
Deoxyinosine diffusion extracellular to periplasm | Deoxyinosine [extracellular space] ⇌ Deoxyinosine [periplasm] | several | - | - | -
deoxyinosine transport in via proton symport, periplasmatic | Deoxyinosine [periplasm] + H+ [periplasm] → Deoxyinosine [cytosol] + H+ [cytosol] | several | - | - | -
Deleobuvir Glucuronide diffusion extracellular to periplasm | Deleobuvir Glucuronide [extracellular space] ⇌ Deleobuvir Glucuronide [periplasm] | several | - | - | -
Glucuronate transport in via proton symport Deleobuvir Glucuronide, periplasmatic | Deleobuvir Glucuronide [periplasm] + H+ [periplasm] → Deleobuvir Glucuronide [cytosol] + H+ [cytosol] | several | - | - | -
beta-glucuronidase reaction product export Deleobuvir, periplasmatic | Deleobuvir [cytosol] → Deleobuvir [periplasm] | several | - | - | -
Deleobuvir diffusion extracellular to periplasm | Deleobuvir [extracellular space] ⇌ Deleobuvir [periplasm] | several | - | - | -
Dimethylamine diffusion extracellular to periplasm | Dimethylamine [extracellular space] ⇌ Dimethylamine [periplasm] | several | - | - | -
Dimethylamine transport via proton symport, reversible, periplasmatic | Dimethylamine [periplasm] + H+ [periplasm] ⇌ Dimethylamine [cytosol] + H+ [cytosol] | several | - | - | -
Dimethyl sulfoxide diffusion extracellular to periplasm | Dimethyl sulfoxide [extracellular space] ⇌ Dimethyl sulfoxide [periplasm] | several | - | - | -
Dimethyl sulfide diffusion extracellular to periplasm | Dimethyl sulfide [extracellular space] ⇌ Dimethyl sulfide [periplasm] | several | - | - | -
beta-glucuronidase reaction product export 5-O-Desmethyl Donepezil, periplasmatic | 5-O-Desmethyl Donepezil [cytosol] → 5-O-Desmethyl Donepezil [periplasm] | several | - | - | -
5-O-Desmethyl Donepezil diffusion extracellular to periplasm | 5-O-Desmethyl Donepezil [extracellular space] ⇌ 5-O-Desmethyl Donepezil [periplasm] | several | - | - | -
beta-glucuronidase reaction product export 6-O-Desmethyldonepezil, periplasmatic | 6-O-Desmethyldonepezil [cytosol] → 6-O-Desmethyldonepezil [periplasm] | several | - | - | -
6-O-Desmethyldonepezil diffusion extracellular to periplasm | 6-O-Desmethyldonepezil [extracellular space] ⇌ 6-O-Desmethyldonepezil [periplasm] | several | - | - | -
Donepezil Metabolite M11 diffusion extracellular to periplasm | Donepezil Metabolite M11 [extracellular space] ⇌ Donepezil Metabolite M11 [periplasm] | several | - | - | -
Glucuronate transport in via proton symport Donepezil Metabolite M11, periplasmatic | Donepezil Metabolite M11 [periplasm] + H+ [periplasm] → Donepezil Metabolite M11 [cytosol] + H+ [cytosol] | several | - | - | -
Donepezil Metabolite M12 diffusion extracellular to periplasm | Donepezil Metabolite M12 [extracellular space] ⇌ Donepezil Metabolite M12 [periplasm] | several | - | - | -
Glucuronate transport in via proton symport Donepezil Metabolite M12, periplasmatic | Donepezil Metabolite M12 [periplasm] + H+ [periplasm] → Donepezil Metabolite M12 [cytosol] + H+ [cytosol] | several | - | - | -
Donepezil Metabolite M13 diffusion extracellular to periplasm | Donepezil Metabolite M13 [extracellular space] ⇌ Donepezil Metabolite M13 [periplasm] | several | - | - | -
Glucuronate transport in via proton symport Donepezil Metabolite M13, periplasmatic | Donepezil Metabolite M13 [periplasm] + H+ [periplasm] → Donepezil Metabolite M13 [cytosol] + H+ [cytosol] | several | - | - | -
Donepezil Metabolite M14 diffusion extracellular to periplasm | Donepezil Metabolite M14 [extracellular space] ⇌ Donepezil Metabolite M14 [periplasm] | several | - | - | -
Glucuronate transport in via proton symport Donepezil Metabolite M14, periplasmatic | Donepezil Metabolite M14 [periplasm] + H+ [periplasm] → Donepezil Metabolite M14 [cytosol] + H+ [cytosol] | several | - | - | -
beta-glucuronidase reaction product export Donepezil Metabolite M9, periplasmatic | Donepezil Metabolite M9 [cytosol] → Donepezil Metabolite M9 [periplasm] | several | - | - | -
Donepezil Metabolite M9 diffusion extracellular to periplasm | Donepezil Metabolite M9 [extracellular space] ⇌ Donepezil Metabolite M9 [periplasm] | several | - | - | -
Etravarine Dihydroxylated Glucuronide diffusion extracellular to periplasm | Etravarine Dihydroxylated Glucuronide [extracellular space] ⇌ Etravarine Dihydroxylated Glucuronide [periplasm] | several | - | - | -
Glucuronate transport in via proton symport Etravarine Dihydroxylated Glucuronide, periplasmatic | Etravarine Dihydroxylated Glucuronide [periplasm] + H+ [periplasm] → Etravarine Dihydroxylated Glucuronide [cytosol] + H+ [cytosol] | several | - | - | -
beta-glucuronidase reaction product export Etravarine Dihydroxylated (M4  M5  M6), periplasmatic | Etravarine Dihydroxylated (M4, M5, M6) [cytosol] → Etravarine Dihydroxylated (M4, M5, M6) [periplasm] | several | - | - | -
Etravarine Dihydroxylated (M4, M5, M6) diffusion extracellular to periplasm | Etravarine Dihydroxylated (M4, M5, M6) [extracellular space] ⇌ Etravarine Dihydroxylated (M4, M5, M6) [periplasm] | several | - | - | -
Dihydroxyvoriconazole Glucuronide diffusion extracellular to periplasm | Dihydroxyvoriconazole Glucuronide [extracellular space] ⇌ Dihydroxyvoriconazole Glucuronide [periplasm] | several | - | - | -
Glucuronate transport in via proton symport Dihydroxyvoriconazole Glucuronide, periplasmatic | Dihydroxyvoriconazole Glucuronide [periplasm] + H+ [periplasm] → Dihydroxyvoriconazole Glucuronide [cytosol] + H+ [cytosol] | several | - | - | -
beta-glucuronidase reaction product export Dihydroxyvoriconazole, periplasmatic | Dihydroxyvoriconazole [cytosol] → Dihydroxyvoriconazole [periplasm] | several | - | - | -
Dihydroxyvoriconazole diffusion extracellular to periplasm | Dihydroxyvoriconazole [extracellular space] ⇌ Dihydroxyvoriconazole [periplasm] | several | - | - | -
2-deoxy-D-ribose diffusion extracellular to periplasm | 2-deoxy-D-ribose [extracellular space] ⇌ 2-deoxy-D-ribose [periplasm] | several | - | - | -
Deoxyribose transport via ABC system, periplasmatic | ATP [cytosol] + 2-deoxy-D-ribose [periplasm] + H2O [cytosol] → ADP [cytosol] + 2-deoxy-D-ribose [cytosol] + H+ [cytosol] + phosphate [cytosol] | several | - | - | -
Deoxyuridine diffusion extracellular to periplasm | Deoxyuridine [extracellular space] ⇌ Deoxyuridine [periplasm] | several | - | - | -
deoxyuridine transport in via proton symport, periplasmatic | Deoxyuridine [periplasm] + H+ [periplasm] → Deoxyuridine [cytosol] + H+ [cytosol] | several | - | - | -
Dextrorphan O-Glucuronide diffusion extracellular to periplasm | Dextrorphan O-Glucuronide [extracellular space] ⇌ Dextrorphan O-Glucuronide [periplasm] | several | - | - | -
Glucuronate transport in via proton symport Dextrorphan O-Glucuronide, periplasmatic | Dextrorphan O-Glucuronide [periplasm] + H+ [periplasm] → Dextrorphan O-Glucuronide [cytosol] + H+ [cytosol] | several | - | - | -
beta-glucuronidase reaction product export Dextrorphan, periplasmatic | Dextrorphan [cytosol] → Dextrorphan [periplasm] | several | - | - | -
Dextrorphan diffusion extracellular to periplasm | Dextrorphan [extracellular space] ⇌ Dextrorphan [periplasm] | several | - | - | -
Efavirenz Glucuronide diffusion extracellular to periplasm | Efavirenz Glucuronide [extracellular space] ⇌ Efavirenz Glucuronide [periplasm] | several | - | - | -
Glucuronate transport in via proton symport Efavirenz Glucuronide, periplasmatic | Efavirenz Glucuronide [periplasm] + H+ [periplasm] → Efavirenz Glucuronide [cytosol] + H+ [cytosol] | several | - | - | -
beta-glucuronidase reaction product export Efavirenz, periplasmatic | Efavirenz [cytosol] → Efavirenz [periplasm] | several | - | - | -
Efavirenz diffusion extracellular to periplasm | Efavirenz [extracellular space] ⇌ Efavirenz [periplasm] | several | - | - | -
Eltrombopag Glucuronide (M2) diffusion extracellular to periplasm | Eltrombopag Glucuronide (M2) [extracellular space] ⇌ Eltrombopag Glucuronide (M2) [periplasm] | several | - | - | -
Glucuronate transport in via proton symport Eltrombopag Glucuronide (M2), periplasmatic | Eltrombopag Glucuronide (M2) [periplasm] + H+ [periplasm] → Eltrombopag Glucuronide (M2) [cytosol] + H+ [cytosol] | several | - | - | -
Eltrombopag M3 (Glucuronide Conjugate) diffusion extracellular to periplasm | Eltrombopag M3 (Glucuronide Conjugate) [extracellular space] ⇌ Eltrombopag M3 (Glucuronide Conjugate) [periplasm] | several | - | - | -
Glucuronate transport in via proton symport Eltrombopag M3 (Glucuronide Conjugate), periplasmatic | Eltrombopag M3 (Glucuronide Conjugate) [periplasm] + H+ [periplasm] → Eltrombopag M3 (Glucuronide Conjugate) [cytosol] + H+ [cytosol] | several | - | - | -
Eltrombopag M4 (Glucuronide Conjugate) diffusion extracellular to periplasm | Eltrombopag M4 (Glucuronide Conjugate) [extracellular space] ⇌ Eltrombopag M4 (Glucuronide Conjugate) [periplasm] | several | - | - | -
Glucuronate transport in via proton symport Eltrombopag M4 (Glucuronide Conjugate), periplasmatic | Eltrombopag M4 (Glucuronide Conjugate) [periplasm] + H+ [periplasm] → Eltrombopag M4 (Glucuronide Conjugate) [cytosol] + H+ [cytosol] | several | - | - | -
beta-glucuronidase reaction product export Eltrombopag, periplasmatic | Eltrombopag [cytosol] → Eltrombopag [periplasm] | several | - | - | -
Eltrombopag diffusion extracellular to periplasm | Eltrombopag [extracellular space] ⇌ Eltrombopag [periplasm] | several | - | - | -
17beta-estradiol 3-glucosiduronic acid diffusion extracellular to periplasm | 17beta-estradiol 3-glucosiduronic acid [extracellular space] ⇌ 17beta-estradiol 3-glucosiduronic acid [periplasm] | several | - | - | -
Glucuronate transport in via proton symport estradiol-17-glucuronide, periplasmatic | 17beta-estradiol 3-glucosiduronic acid [periplasm] + H+ [periplasm] → 17beta-estradiol 3-glucosiduronic acid [cytosol] + H+ [cytosol] | several | - | - | -
beta-glucuronidase reaction product export estradiol, periplasmatic | Estradiol c [cytosol] → Estradiol c [periplasm] | several | - | - | -
estradiol diffusion extracellular to periplasm | Estradiol c [extracellular space] ⇌ Estradiol c [periplasm] | several | - | - | -
16-Glucuronide-estriol diffusion extracellular to periplasm | 16-Glucuronide-estriol [extracellular space] ⇌ 16-Glucuronide-estriol [periplasm] | several | - | - | -
Glucuronate transport in via proton symport estriol-16-glucuronide, periplasmatic | 16-Glucuronide-estriol [periplasm] + H+ [periplasm] → 16-Glucuronide-estriol [cytosol] + H+ [cytosol] | several | - | - | -
beta-glucuronidase reaction product export estriol, periplasmatic | Estriol c [cytosol] → Estriol c [periplasm] | several | - | - | -
estriol diffusion extracellular to periplasm | Estriol c [extracellular space] ⇌ Estriol c [periplasm] | several | - | - | -
estrone 3-glucosiduronic acid diffusion extracellular to periplasm | estrone 3-glucosiduronic acid [extracellular space] ⇌ estrone 3-glucosiduronic acid [periplasm] | several | - | - | -
Glucuronate transport in via proton symport Estrone-3-glucuronide, periplasmatic | estrone 3-glucosiduronic acid [periplasm] + H+ [periplasm] → estrone 3-glucosiduronic acid [cytosol] + H+ [cytosol] | several | - | - | -
estrone diffusion extracellular to periplasm | Estrone cytosol [extracellular space] ⇌ Estrone cytosol [periplasm] | several | - | - | -
beta-glucuronidase reaction product export estrone, periplasmatic | Estrone cytosol [cytosol] → Estrone cytosol [periplasm] | several | - | - | -
etha[c] diffusion extracellular to periplasm | Ethanolamine [extracellular space] ⇌ Ethanolamine [periplasm] | several | - | - | -
Ethanolamine transport in via proton symport, periplasmatic | Ethanolamine [periplasm] + H+ [periplasm] → Ethanolamine [cytosol] + H+ [cytosol] | several | - | - | -
ethanesulfonate diffusion extracellular to periplasm | ethanesulfonate [extracellular space] ⇌ ethanesulfonate [periplasm] | several | - | - | -
ethanesulfonate transport via ABC system, periplasmatic | ATP [cytosol] + ethanesulfonate [periplasm] + H2O [cytosol] → ADP [cytosol] + ethanesulfonate [cytosol] + H+ [cytosol] + phosphate [cytosol] | several | - | - | -
ethanol diffusion extracellular to periplasm | Ethanol [extracellular space] ⇌ Ethanol [periplasm] | several | - | - | -
ethanol reversible transport via proton symport, periplasmatic | Ethanol [periplasm] + H+ [periplasm] ⇌ Ethanol [cytosol] + H+ [cytosol] | several | - | - | -
Ezetimibe Glucuronide diffusion extracellular to periplasm | Ezetimibe Glucuronide [extracellular space] ⇌ Ezetimibe Glucuronide [periplasm] | several | - | - | -
Glucuronate transport in via proton symport Ezetimibe Glucuronide, periplasmatic | Ezetimibe Glucuronide [periplasm] + H+ [periplasm] → Ezetimibe Glucuronide [cytosol] + H+ [cytosol] | several | - | - | -
beta-glucuronidase reaction product export Ezetimibe, periplasmatic | Ezetimibe [cytosol] → Ezetimibe [periplasm] | several | - | - | -
Ezetimibe diffusion extracellular to periplasm | Ezetimibe [extracellular space] ⇌ Ezetimibe [periplasm] | several | - | - | -
formaldehyde diffusion extracellular to periplasm | formaldehyde [extracellular space] ⇌ formaldehyde [periplasm] | several | - | - | -
Free Diffusion, periplasmatic | formaldehyde [periplasm] ⇌ formaldehyde [cytosol] | several | - | - | -
5-Fluorocytosine diffusion extracellular to periplasm | 5-Fluorocytosine [extracellular space] ⇌ 5-Fluorocytosine [periplasm] | several | - | - | -
5-fluorocytosine transport via Faciliated Diffusion, periplasmatic | 5-Fluorocytosine [periplasm] ⇌ 5-Fluorocytosine [cytosol] | several | - | - | -
Fe2+ diffusion extracellular to periplasm | Fe2+ [extracellular space] ⇌ Fe2+ [periplasm] | several | - | - | -
iron (II) transport via ABC system, periplasmatic | ATP [cytosol] + Fe2+ [periplasm] + H2O [cytosol] → ADP [cytosol] + Fe2+ [cytosol] + H+ [cytosol] + phosphate [cytosol] | several | - | - | -
Fe3+ diffusion extracellular to periplasm | Fe3+ [extracellular space] ⇌ Fe3+ [periplasm] | several | - | - | -
iron (III) transport via ABC system, periplasmatic | ATP [cytosol] + Fe3+ [periplasm] + H2O [cytosol] → ADP [cytosol] + Fe3+ [cytosol] + H+ [cytosol] + phosphate [cytosol] | several | 3.6.3.30 | - | -
iron III transport, periplasmatic | Fe3+ [periplasm] → Fe3+ [cytosol] | several | - | - | -
Ferrichrome diffusion extracellular to periplasm | Ferrichrome [extracellular space] ⇌ Ferrichrome [periplasm] | several | - | - | -
Ferrichrome transport via ABC module, periplasmatic | ATP [cytosol] + Ferrichrome [periplasm] + H2O [cytosol] → ADP [cytosol] + Ferrichrome [cytosol] + H+ [cytosol] + phosphate [cytosol] | several | 3.6.3.34 | - | -
Folate secretion, periplasmatic | Folate [cytosol] → Folate [periplasm] | several | - | - | -
Folate diffusion extracellular to periplasm | Folate [extracellular space] ⇌ Folate [periplasm] | several | - | - | -
Formate diffusion extracellular to periplasm | Formate [extracellular space] ⇌ Formate [periplasm] | several | - | - | -
formate transport in via proton symport, periplasmatic | Formate [periplasm] + H+ [periplasm] ⇌ Formate [cytosol] + H+ [cytosol] | several | - | - | -
D-Fructuronate diffusion extracellular to periplasm | D-Fructuronate [extracellular space] ⇌ D-Fructuronate [periplasm] | several | - | - | -
D-fructuronate transport via proton symport, reversible, periplasmatic | D-Fructuronate [periplasm] + H+ [periplasm] ⇌ D-Fructuronate [cytosol] + H+ [cytosol] | several | - | - | -
D-Fructose diffusion extracellular to periplasm | D-Fructose [extracellular space] ⇌ D-Fructose [periplasm] | several | - | - | -
D-fructose transport via PEP:Pyr PTS, periplasmatic | D-Fructose [periplasm] + Phosphoenolpyruvate [cytosol] → D-Fructose 1-phosphate [cytosol] + Pyruvate [cytosol] | several | - | - | -
L-Fucose 1-phosphate diffusion extracellular to periplasm | L-Fucose 1-phosphate [extracellular space] ⇌ L-Fucose 1-phosphate [periplasm] | several | - | - | -
Fucose 1-phosphate transport via phosphate antiport, periplasmatic | L-Fucose 1-phosphate [periplasm] + 2 phosphate [cytosol] ⇌ L-Fucose 1-phosphate [cytosol] + 2 phosphate [periplasm] | several | - | - | -
Fumarate diffusion extracellular to periplasm | Fumarate [extracellular space] ⇌ Fumarate [periplasm] | several | - | - | -
Fumarate transport via proton symport (2 H), periplasmatic | Fumarate [periplasm] + 2 H+ [periplasm] → Fumarate [cytosol] + 2 H+ [cytosol] | several | - | - | -
Fumarate transport via diffusion, periplasmatic | Fumarate [cytosol] ⇌ Fumarate [periplasm] | several | - | - | -
fumarate irreversible transport via symport, periplasmatic | Fumarate [periplasm] + H+ [periplasm] → Fumarate [cytosol] + H+ [cytosol] | several | - | - | -
fluvstatin-glucuronide diffusion extracellular to periplasm | fluvstatin-glucuronide [extracellular space] ⇌ fluvstatin-glucuronide [periplasm] | several | - | - | -
Glucuronate transport in via proton symport fluvstatin-glucuronide, periplasmatic | fluvstatin-glucuronide [periplasm] + H+ [periplasm] → fluvstatin-glucuronide [cytosol] + H+ [cytosol] | several | - | - | -
des-isopropyl-dihydro-fluvastatin-tetranor-glucuronide diffusion extracellular to periplasm | des-isopropyl-dihydro-fluvastatin-tetranor-glucuronide [extracellular space] ⇌ des-isopropyl-dihydro-fluvastatin-tetranor-glucuronide [periplasm] | several | - | - | -
Glucuronate transport in via proton symport des-isopropyl-dihydro-fluvastatin-tetranor-glucuronide, periplasmatic | des-isopropyl-dihydro-fluvastatin-tetranor-glucuronide [periplasm] + H+ [periplasm] → des-isopropyl-dihydro-fluvastatin-tetranor-glucuronide [cytosol] + H+ [cytosol] | several | - | - | -
beta-glucuronidase reaction product export des-isopropyl-dihydro-fluvastatin-tetranor, periplasmatic | des-isopropyl-dihydro-fluvastatin-tetranor [cytosol] → des-isopropyl-dihydro-fluvastatin-tetranor [periplasm] | several | - | - | -
des-isopropyl-dihydro-fluvastatin-tetranor diffusion extracellular to periplasm | des-isopropyl-dihydro-fluvastatin-tetranor [extracellular space] ⇌ des-isopropyl-dihydro-fluvastatin-tetranor [periplasm] | several | - | - | -
beta-glucuronidase reaction product export fluvastatin, periplasmatic | fluvastatin [cytosol] → fluvastatin [periplasm] | several | - | - | -
fluvastatin diffusion extracellular to periplasm | fluvastatin [extracellular space] ⇌ fluvastatin [periplasm] | several | - | - | -
D-Glucose 6-phosphate diffusion extracellular to periplasm | D-Glucose 6-phosphate [extracellular space] ⇌ D-Glucose 6-phosphate [periplasm] | several | - | - | -
Glucose-6-phosphate transport via phosphate antiport, periplasmatic | D-Glucose 6-phosphate [periplasm] + 2 phosphate [cytosol] → D-Glucose 6-phosphate [cytosol] + 2 phosphate [periplasm] | several | - | - | -
D-Galactonate diffusion extracellular to periplasm | D-Galactonate [extracellular space] ⇌ D-Galactonate [periplasm] | several | - | - | -
D-galactonate transport via proton symport, reversible, periplasmatic | D-Galactonate [periplasm] + H+ [periplasm] ⇌ D-Galactonate [cytosol] + H+ [cytosol] | several | - | - | -
D-Galactarate diffusion extracellular to periplasm | D-Galactarate [extracellular space] ⇌ D-Galactarate [periplasm] | several | - | - | -
galactarate transport in via proton symport, periplasmatic | D-Galactarate [periplasm] + H+ [periplasm] ⇌ D-Galactarate [cytosol] + H+ [cytosol] | several | - | - | -
galactitol diffusion extracellular to periplasm | galactitol [extracellular space] ⇌ galactitol [periplasm] | several | - | - | -
Galactitol transport via PEP:Pyr PTS, periplasmatic | galactitol [periplasm] + Phosphoenolpyruvate [cytosol] → Galactitol 1-phosphate [cytosol] + Pyruvate [cytosol] | several | - | - | -
galacturonate transport in via proton symport, periplasmatic | D-Galacturonate [cytosol] + H+ [cytosol] ⇌ D-Galacturonate [periplasm] + H+ [periplasm] | several | - | - | -
D-Galacturonate diffusion extracellular to periplasm | D-Galacturonate [extracellular space] ⇌ D-Galacturonate [periplasm] | several | - | - | -
D-Galactose diffusion extracellular to periplasm | D-Galactose [extracellular space] ⇌ D-Galactose [periplasm] | several | - | - | -
D-galactose transport via ABC system, periplasmatic | ATP [cytosol] + D-Galactose [periplasm] + H2O [cytosol] → ADP [cytosol] + D-Galactose [cytosol] + H+ [cytosol] + phosphate [cytosol] | several | 3.6.3.17 | - | -
Galactose Transport (Uniport), periplasmatic | D-Galactose [periplasm] ⇌ D-Galactose [cytosol] | several | - | - | -
D-Galactose Transport via Proton Symport, periplasmatic | D-Galactose [periplasm] + 2 H+ [periplasm] → D-Galactose [cytosol] + 2 H+ [cytosol] | several | - | - | -
D-Glucosamine diffusion extracellular to periplasm | D-Glucosamine [extracellular space] ⇌ D-Glucosamine [periplasm] | several | - | - | -
D-glucosamine transport via PEP:Pyr PTS, periplasmatic | D-Glucosamine [periplasm] + Phosphoenolpyruvate [cytosol] → D-Glucosamine 6-phosphate [cytosol] + Pyruvate [cytosol] | several | - | - | -
gamma-butyrobetaine transport, periplasmatic | gamma-butyrobetaine [cytosol] → gamma-butyrobetaine [periplasm] | several | - | - | -
Glycocholate diffusion extracellular to periplasm | glycocholate [extracellular space] ⇌ glycocholate [periplasm] | several | - | - | -
glucuronide-conjugate of 3-methoxy-acetaminophen diffusion extracellular to periplasm | glucuronide-conjugate of 3-methoxy-acetaminophen [extracellular space] ⇌ glucuronide-conjugate of 3-methoxy-acetaminophen [periplasm] | several | - | - | -
Glucuronate transport in via proton symport glucuronide-conjugate of 3-methoxy-acetaminophen, periplasmatic | glucuronide-conjugate of 3-methoxy-acetaminophen [periplasm] + H+ [periplasm] → glucuronide-conjugate of 3-methoxy-acetaminophen [cytosol] + H+ [cytosol] | several | - | - | -
D-gluconate diffusion extracellular to periplasm | D-gluconate [extracellular space] ⇌ D-gluconate [periplasm] | several | - | - | -
D-gluconate transport via proton symport, reversible, periplasmatic | D-gluconate [periplasm] + H+ [periplasm] ⇌ D-gluconate [cytosol] + H+ [cytosol] | several | - | - | -
D-glucarate(2-) diffusion extracellular to periplasm | D-glucarate(2-) [extracellular space] ⇌ D-glucarate(2-) [periplasm] | several | - | - | -
glucarate transport in via proton symport, periplasmatic | D-glucarate(2-) [periplasm] + H+ [periplasm] ⇌ D-glucarate(2-) [cytosol] + H+ [cytosol] | several | - | - | -
D-glucuronate diffusion extracellular to periplasm | D-glucuronate [extracellular space] ⇌ D-glucuronate [periplasm] | several | - | - | -
glucuronate transport in via proton symport, periplasmatic | D-glucuronate [periplasm] + H+ [periplasm] ⇌ D-glucuronate [cytosol] + H+ [cytosol] | several | - | - | -
D-glucose diffusion extracellular to periplasm | D-glucose [extracellular space] ⇌ D-glucose [periplasm] | several | - | - | -
D-glucose transport via ABC system, periplasmatic | ATP [cytosol] + D-glucose [periplasm] + H2O [cytosol] → ADP [cytosol] + D-glucose [cytosol] + H+ [cytosol] + phosphate [cytosol] | several | 3.6.3.17 | - | -
D-glucose transport via PEP:Pyr PTS, periplasmatic | D-glucose [periplasm] + Phosphoenolpyruvate [cytosol] → D-Glucose 6-phosphate [cytosol] + Pyruvate [cytosol] | several | - | - | -
D-glucose transport in via proton symport, periplasmatic | D-glucose [periplasm] + H+ [periplasm] → D-glucose [cytosol] + H+ [cytosol] | several | - | - | -
L-glutamine diffusion extracellular to periplasm | L-glutamine [extracellular space] ⇌ L-glutamine [periplasm] | several | - | - | -
L-glutamine transport via ABC system, periplasmatic | ATP [cytosol] + L-glutamine [periplasm] + H2O [cytosol] → ADP [cytosol] + L-glutamine [cytosol] + H+ [cytosol] + phosphate [cytosol] | several | 3.6.3.21 | - | -
L-glutamine reversible transport via proton symport, periplasmatic | L-glutamine [periplasm] + H+ [periplasm] ⇌ L-glutamine [cytosol] + H+ [cytosol] | several | - | - | -
Galantamine Glucuronide diffusion extracellular to periplasm | Galantamine Glucuronide [extracellular space] ⇌ Galantamine Glucuronide [periplasm] | several | - | - | -
Glucuronate transport in via proton symport Galantamine Glucuronide, periplasmatic | Galantamine Glucuronide [periplasm] + H+ [periplasm] → Galantamine Glucuronide [cytosol] + H+ [cytosol] | several | - | - | -
beta-glucuronidase reaction product export Galantamine, periplasmatic | Galantamine [cytosol] → Galantamine [periplasm] | several | - | - | -
Galantamine diffusion extracellular to periplasm | Galantamine [extracellular space] ⇌ Galantamine [periplasm] | several | - | - | -
L-glutamate diffusion extracellular to periplasm | L-glutamate [extracellular space] ⇌ L-glutamate [periplasm] | several | - | - | -
L-glutamate transport via ABC system, periplasmatic | ATP [cytosol] + L-glutamate [periplasm] + H2O [cytosol] → ADP [cytosol] + L-glutamate [cytosol] + H+ [cytosol] + phosphate [cytosol] | several | 3.6.3.21 | - | -
L-glutamate transport in via proton symport, periplasmatic | L-glutamate [periplasm] + H+ [periplasm] → L-glutamate [cytosol] + H+ [cytosol] | several | - | - | -
Major Facilitator (Mfs) Tcdb:2.A.18.6.3, periplasmatic | L-glutamate [periplasm] + Sodium [periplasm] → L-glutamate [cytosol] + Sodium [cytosol] | several | - | - | -
Glycyl-L-asparagine diffusion extracellular to periplasm | Glycyl-L-asparagine [extracellular space] ⇌ Glycyl-L-asparagine [periplasm] | several | - | - | -
Glycyl-L-asparagine transport via ABC system, periplasmatic | ATP [cytosol] + Glycyl-L-asparagine [periplasm] + H2O [cytosol] → ADP [cytosol] + Glycyl-L-asparagine [cytosol] + H+ [cytosol] + phosphate [cytosol] | several | - | - | -
Glycyl-L-aspartate diffusion extracellular to periplasm | Glycyl-L-aspartate [extracellular space] ⇌ Glycyl-L-aspartate [periplasm] | several | - | - | -